Pathway: Pantothenate and CoA biosynthesis - Paenibacillus sp. 32O-W
KEGG pathway pow00770
Organism: Paenibacillus sp. 32O-W (Prokaryotes > Bacteria > Bacilli > Paenibacillus)
Genes are placed on KEGG's reference pathway by orthology. The organism may not use every step.
Class: Metabolism > Metabolism of cofactors and vitamins

Pantothenate biosynthesis, valine/L-aspartate => pantothenate (module M00119, complete in this genome):
1. L-Valine <=> 3-Methyl-2-oxobutanoic acid. L-Valine + 2-Oxoglutarate <=> 3-Methyl-2-oxobutanoic acid + L-Glutamate (R01214, EC 2.6.1.42). Catalysed by branched-chain amino acid aminotransferase: IJ21_16090.
2. 3-Methyl-2-oxobutanoic acid => 2-Dehydropantoate. 5,10-Methylenetetrahydrofolate + 3-Methyl-2-oxobutanoic acid + H2O <=> Tetrahydrofolate + 2-Dehydropantoate (R01226, EC 2.1.2.11). Catalysed by 3-methyl-2-oxobutanoate hydroxymethyltransferase: IJ21_24060.
3. 2-Dehydropantoate <=> (R)-Pantoate. (R)-Pantoate + NADP+ <=> 2-Dehydropantoate + NADPH + H+ (R02472, EC 1.1.1.169). Catalysed by 2-dehydropantoate 2-reductase: IJ21_19380.
4. New starting compound: L-Aspartate => beta-Alanine. L-Aspartate <=> beta-Alanine + CO2 (R00489, EC 4.1.1.11). Catalysed by aspartate 1-decarboxylase: IJ21_24080.
5. (R)-Pantoate + beta-Alanine => Pantothenate. ATP + (R)-Pantoate + beta-Alanine <=> AMP + Diphosphate + Pantothenate (R02473, EC 6.3.2.1). Catalysed by pantoate--beta-alanine ligase: IJ21_24070.

Coenzyme A biosynthesis, pantothenate => CoA (module M00120, complete in this genome):
1. Pantothenate => D-4'-Phosphopantothenate. ATP + Pantothenate <=> ADP + D-4'-Phosphopantothenate (R03018, EC 2.7.1.33). Catalysed by type III pantothenate kinase: IJ21_02870.
2. D-4'-Phosphopantothenate => (R)-4'-Phosphopantothenoyl-L-cysteine. CTP + D-4'-Phosphopantothenate + L-Cysteine <=> CMP + Diphosphate + (R)-4'-Phosphopantothenoyl-L-cysteine (R04231, EC 6.3.2.5). Catalysed by phosphopantothenoylcysteine decarboxylase / phosphopantothenate---cysteine ligase: IJ21_20700.
3. (R)-4'-Phosphopantothenoyl-L-cysteine => Pantetheine 4'-phosphate. (R)-4'-Phosphopantothenoyl-L-cysteine <=> Pantetheine 4'-phosphate + CO2 (R03269, EC 4.1.1.36). Catalysed by phosphopantothenoylcysteine decarboxylase / phosphopantothenate---cysteine ligase: IJ21_20700.
4. Pantetheine 4'-phosphate <=> Dephospho-CoA. ATP + Pantetheine 4'-phosphate <=> Diphosphate + Dephospho-CoA (R03035, EC 2.7.7.3). Catalysed by pantetheine-phosphate adenylyltransferase: IJ21_21060.
5. Dephospho-CoA => CoA. ATP + Dephospho-CoA <=> ADP + CoA (R00130, EC 2.7.1.24). Catalysed by dephospho-CoA kinase: IJ21_37650.

Further reactions:
CoA + Apo-[acyl-carrier protein] => Acyl-carrier protein + Adenosine 3',5'-bisphosphate. CoA + Apo-[acyl-carrier protein] <=> Adenosine 3',5'-bisphosphate + Acyl-carrier protein (R01625, EC 2.7.8.7, 2.7.8.-). Catalysed by holo-[acyl-carrier protein] synthase: IJ21_44140; 4'-phosphopantetheinyl transferase: IJ21_12010.
Pyruvate => (S)-2-Acetolactate. (S)-2-Acetolactate + CO2 <=> 2 Pyruvate (R00226, EC 2.2.1.6). Catalysed by acetolactate synthase I/II/III large subunit: IJ21_29190, IJ21_40170; acetolactate synthase I/III small subunit: IJ21_40160.
(S)-2-Acetolactate => (R)-2,3-Dihydroxy-3-methylbutanoate. (R)-2,3-Dihydroxy-3-methylbutanoate + NADP+ <=> (S)-2-Acetolactate + NADPH + H+ (R04439, EC 1.1.1.86). Catalysed by ketol-acid reductoisomerase: IJ21_40150.
(R)-2,3-Dihydroxy-3-methylbutanoate => 3-Methyl-2-oxobutanoic acid. (R)-2,3-Dihydroxy-3-methylbutanoate <=> 3-Methyl-2-oxobutanoic acid + H2O (R04441, EC 4.2.1.9). Catalysed by dihydroxy-acid dehydratase: IJ21_16570.
3-Ureidopropionate => beta-Alanine. 3-Ureidopropionate + H2O <=> beta-Alanine + CO2 + Ammonia (R00905, EC 3.5.1.6). Catalysed by beta-ureidopropionase / N-carbamoyl-L-amino-acid hydrolase: IJ21_32070.
Pantetheine => Pantetheine 4'-phosphate. ATP + Pantetheine <=> ADP + Pantetheine 4'-phosphate (R02971, EC 2.7.1.33). Catalysed by type III pantothenate kinase: IJ21_02870.
N-((R)-Pantothenoyl)-L-cysteine => (R)-4'-Phosphopantothenoyl-L-cysteine. ATP + N-((R)-Pantothenoyl)-L-cysteine <=> ADP + (R)-4'-Phosphopantothenoyl-L-cysteine (R04391, EC 2.7.1.33). Catalysed by type III pantothenate kinase: IJ21_02870.

Modules complete in this genome:
Valine/isoleucine biosynthesis, pyruvate => valine / 2-oxobutanoate => isoleucine (M00019)
Pantothenate biosynthesis, valine/L-aspartate => pantothenate (M00119)
Coenzyme A biosynthesis, pantothenate => CoA (M00120)
